output (mishakula-group/BioEMMA_article): L-isoleucine biosynthesis I (from threonine)
Organism: an organism or community that the file does not name
24 reactions and 15 genes.

1. L-serine ammonia-lyase, EC 4.3.1.19
   L-Serine → Pyruvate + NH3  (cytosol)
   Genes: BJKHBEAE_01923
   KEGG R00220, R00223; MetaNetX MNXR104339

2. pyruvate:pyruvate acetaldehydetransferase (decarboxylating), EC 2.2.1.6
   H+ + 2 Pyruvate → CO2 + ALCTT  (cytosol)
   Genes: (BJKHBEAE_00532 or BJKHBEAE_01571 or BJKHBEAE_02105 or BJKHBEAE_03840) and BJKHBEAE_01572
   KEGG R00006; MetaNetX MNXR106335

3. 2-Acetolactate pyruvate-lyase (carboxylating), EC 2.2.1.6
   ALCTT + TPP ⇌ Pyruvate + 2-Hydroxyethyl-ThPP  (cytosol)
   Genes: (BJKHBEAE_00532 or BJKHBEAE_01571 or BJKHBEAE_02105 or BJKHBEAE_03840) and BJKHBEAE_01572
   KEGG R03050; MetaNetX MNXR107912

4. pyruvate:thiamin diphosphate acetaldehydetransferase (decarboxylating), EC 2.2.1.6
   H+ + Pyruvate + TPP → CO2 + 2-Hydroxyethyl-ThPP  (cytosol)
   Genes: (BJKHBEAE_00532 or BJKHBEAE_01571 or BJKHBEAE_02105 or BJKHBEAE_03840) and BJKHBEAE_01572
   KEGG R00014; MetaNetX MNXR102428

5. (S)-2-Aceto-2-hydroxybutanoate pyruvate-lyase (carboxylating), EC 2.2.1.6
   2-Hydroxyethyl-ThPP + 2-Oxobutyrate ⇌ TPP + 2-Aceto-2-hydroxybutanoate  (cytosol)
   Genes: (BJKHBEAE_00532 or BJKHBEAE_01571 or BJKHBEAE_02105 or BJKHBEAE_03840) and BJKHBEAE_01572

6. (S)-2-Acetolactate pyruvate-lyase (carboxylating), EC 2.2.1.6
   TPP + (2S)-2-hydroxy-2-methyl-3-oxobutanoate ⇌ Pyruvate + 2-Hydroxyethyl-ThPP  (cytosol)
   Genes: (BJKHBEAE_00532 or BJKHBEAE_01571 or BJKHBEAE_02105 or BJKHBEAE_03840) and BJKHBEAE_01572

7. pyruvate:2-oxobutanoate acetaldehydetransferase (decarboxylating), EC 2.2.1.6
   H+ + Pyruvate + 2-Oxobutyrate → CO2 + 2-Aceto-2-hydroxybutanoate  (cytosol)
   Genes: (BJKHBEAE_00532 or BJKHBEAE_01571 or BJKHBEAE_02105 or BJKHBEAE_03840) and BJKHBEAE_01572

8. (S)-2-Aceto-2-hydroxybutanoate:NADP+ oxidoreductase (isomerizing), EC 1.1.1.86
   2-Aceto-2-hydroxybutanoate ⇌ (R)-3-Hydroxy-3-methyl-2-oxopentanoate  (cytosol)
   Genes: BJKHBEAE_03050

9. (R)-2,3-Dihydroxy-3-methylpentanoate:NADP+ oxidoreductase (isomerizing), EC 1.1.1.86
   NADP + 2,3-Dihydroxy-3-methylvalerate ⇌ H+ + NADPH + (R)-3-Hydroxy-3-methyl-2-oxopentanoate  (cytosol)
   Genes: BJKHBEAE_03050

10. ketol-acid reductoisomerase (2-Acetolactate), EC 1.1.1.86
   H+ + NADPH + 2-Aceto-2-hydroxybutanoate ⇌ NADP + 2,3-Dihydroxy-3-methylvalerate  (cytosol)
   Genes: BJKHBEAE_03050

11. (R)-2,3-Dihydroxy-3-methylpentanoate hydro-lyase, EC 4.2.1.9
   2,3-Dihydroxy-3-methylvalerate → H2O + 3MOP  (cytosol)
   Genes: BJKHBEAE_00138 or BJKHBEAE_02198 or BJKHBEAE_03047 or BJKHBEAE_04280

12. L-Isoleucine:2-oxoglutarate aminotransferase, EC 2.6.1.6, 2.6.1.42
   2-Oxoglutarate + L-Isoleucine ⇌ L-Glutamate + 3MOP  (cytosol)
   Genes: BJKHBEAE_00475 or BJKHBEAE_01739 or BJKHBEAE_03046
   KEGG R02199; MetaNetX MNXR96228

13. L-Leucine:2-oxoglutarate aminotransferase, EC 2.6.1.6, 2.6.1.42
   2-Oxoglutarate + L-Leucine ⇌ L-Glutamate + 4MOP  (cytosol)
   Genes: BJKHBEAE_00475 or BJKHBEAE_01739 or BJKHBEAE_03046
   KEGG R01090; MetaNetX MNXR96229

14. L-Valine:2-oxoglutarate aminotransferase, EC 2.6.1.6, 2.6.1.42
   2-Oxoglutarate + L-Valine ⇌ L-Glutamate + 3-Methyl-2-oxobutanoate  (cytosol)
   Genes: BJKHBEAE_00475 or BJKHBEAE_01739 or BJKHBEAE_03046
   KEGG R01214; MetaNetX MNXR96230

15. dihydroxy-acid dehydratase (2,3-dihydroxy-3-methylpentanoate), EC 4.2.1.9
   2,3-Dihydroxy-3-methylvalerate → H2O + (R)-2-Oxo-3-methylpentanoate  (cytosol)
   Genes: BJKHBEAE_00138 or BJKHBEAE_02198 or BJKHBEAE_03047 or BJKHBEAE_04280

16. pyruvate:pyruvate acetaldehydetransferase (decarboxylating), EC 2.2.1.6
   H+ + 2 Pyruvate → CO2 + (2S)-2-hydroxy-2-methyl-3-oxobutanoate  (cytosol)
   Genes: (BJKHBEAE_00532 or BJKHBEAE_01571 or BJKHBEAE_02105 or BJKHBEAE_03840) and BJKHBEAE_01572

17. (R)-2,3-Dihydroxy-3-methylbutanoate:NADP+ oxidoreductase (isomerizing), EC 1.1.1.86
   NADP + (2R)-2,3-dihydroxy-3-methylbutanoate ⇌ H+ + NADPH + (2S)-2-hydroxy-2-methyl-3-oxobutanoate  (cytosol)
   Genes: BJKHBEAE_03050

18. (S)-2-Acetolactate methylmutase, EC 1.1.1.86
   (2S)-2-hydroxy-2-methyl-3-oxobutanoate ⇌ 2-Oxo-3-hydroxyisovalerate  (cytosol)
   Genes: BJKHBEAE_03050

19. (R)-2,3-Dihydroxy-3-methylbutanoate:NADP+ oxidoreductase (isomerizing), EC 1.1.1.86
   NADP + 2,3-Dihydroxy-isovalerate ⇌ H+ + NADPH + 2-Oxo-3-hydroxyisovalerate  (cytosol)
   Genes: BJKHBEAE_03050

20. 2,3-Dihydroxy-3-methylbutanoate:NADP+ oxidoreductase (isomerizing), EC 1.1.1.86
   H+ + ALCTT + NADPH → NADP + 2,3-Dihydroxy-isovalerate  (cytosol)
   Genes: BJKHBEAE_03050
   KEGG R03051; MetaNetX MNXR107913

21. 2,3-Dihydroxy-3-methylbutanoate hydro-lyase, EC 4.2.1.9
   2,3-Dihydroxy-isovalerate → H2O + 3-Methyl-2-oxobutanoate  (cytosol)
   Genes: BJKHBEAE_00138 or BJKHBEAE_02198 or BJKHBEAE_03047 or BJKHBEAE_04280
   KEGG R01209; MetaNetX MNXR106867

22. L-threonine ammonia-lyase (2-oxobutanoate-forming), EC 4.3.1.19
   L-Threonine → NH3 + 2-Oxobutyrate  (cytosol)
   Genes: BJKHBEAE_01923 or BJKHBEAE_03048
   KEGG R00996; MetaNetX MNXR104714

23. (R)-2,3-Dihydroxy-3-methylbutanoate hydro-lyase, EC 4.2.1.9
   (2R)-2,3-dihydroxy-3-methylbutanoate → H2O + 3-Methyl-2-oxobutanoate  (cytosol)
   Genes: BJKHBEAE_00138 or BJKHBEAE_02198 or BJKHBEAE_03047 or BJKHBEAE_04280

24. 2-iminopropanoate deaminase, EC 3.5.99.10
   H2O + 2-iminiopropanoate → Pyruvate + NH3  (cytosol)